Transport, Outer Membrane Porin in Prevotella copri DSM 18205
Subsystem of EMBL GEMs Prevotella copri DSM 18205, a genome-scale metabolic model of Prevotella copri DSM 18205. It holds 60 reactions and 2 genes.
The model file names no subsystems; reactions are grouped by the subsystem or pathway that their identifiers have in BiGG, VMH, KEGG or MetaCyc, so a group may be only a fragment of its pathway.

reaction | equation | compartment | EC | gene rule | PMID
23CAMPtex: 23cAMP transport via diffusion (extracellular to periplasm) | 2',3'-Cyclic AMP [extracellular space] ⇌ 2',3'-Cyclic AMP [periplasm] | several | - | - | -
23CCMPtex: 23cCMP transport via diffusion (extracellular to periplasm) | 2',3'-Cyclic CMP [extracellular space] ⇌ 2',3'-Cyclic CMP [periplasm] | several | - | - | -
23CGMPtex: 23cGMP transport via diffusion (extracellular to periplasm) | 2',3'-Cyclic GMP [extracellular space] ⇌ 2',3'-Cyclic GMP [periplasm] | several | - | - | -
23CUMPtex: 23cUMP transport via diffusion (extracellular to periplasm) | 2',3'-Cyclic UMP [extracellular space] ⇌ 2',3'-Cyclic UMP [periplasm] | several | - | - | -
ACtex: Acetate transport via diffusion (extracellular to periplasm) | Acetate [extracellular space] ⇌ Acetate [periplasm] | several | - | LK433_RS03650 | -
ALAALAtex: D-alanyl-D-alanine (DalaDala) transport via diffusion (extracellular to periplasm) | D-Alanyl-D-alanine [extracellular space] ⇌ D-Alanyl-D-alanine [periplasm] | several | - | - | -
ASNtex: L-asparagine transport via diffusion (extracellular to periplasm) | L-Asparagine [extracellular space] ⇌ L-Asparagine [periplasm] | several | - | - | -
BUTtex: Butyrate transport via diffusion (extracellular to periplasm) | Butyrate (n-C4:0) [extracellular space] ⇌ Butyrate (n-C4:0) [periplasm] | several | - | LK433_RS03650 | -
CA2tex: Calcium (Ca+2) transport via diffusion (extracellular to periplasm) | Calcium [extracellular space] ⇌ Calcium [periplasm] | several | 3.6.3.8 | LK433_RS03650 | -
CD2tex: Cadmium (Cd+2) transport via diffusion (extracellular to periplasm) | Cadmium [extracellular space] ⇌ Cadmium [periplasm] | several | - | LK433_RS03650 | -
CLtex: Chloride (Cl-1) transport via diffusion (extracellular to periplasm) | Chloride [extracellular space] ⇌ Chloride [periplasm] | several | - | LK433_RS03650 | -
CO2tex: CO2 transport via diffusion (extracellular to periplasm) | CO2 [extracellular space] ⇌ CO2 [periplasm] | several | - | LK433_RS03650 | -
COBALT2tex: Cobalt (Co+2) transport via diffusion (extracellular to periplasm) | Co2+ [extracellular space] ⇌ Co2+ [periplasm] | several | - | LK433_RS03650 | -
CU2tex: Copper (Cu+2) transport via diffusion (extracellular to periplasm) | Cu2+ [extracellular space] ⇌ Cu2+ [periplasm] | several | - | LK433_RS03650 | -
CYStex: L-cysteine transport via diffusion (extracellular to periplasm) | L-Cysteine [extracellular space] ⇌ L-Cysteine [periplasm] | several | - | - | -
DCAtex: Decanoate transport via diffusion (extracellular to periplasm) | Decanoate (n-C10:0) [extracellular space] ⇌ Decanoate (n-C10:0) [periplasm] | several | - | - | -
DGSNtex: Deoxyguanosine transport via diffusion (extracellular to periplasm) | Deoxyguanosine [extracellular space] ⇌ Deoxyguanosine [periplasm] | several | - | - | -
DINStex: Deoxyinosine transport via diffusion (extracellular to periplasm) | Deoxyinosine [extracellular space] ⇌ Deoxyinosine [periplasm] | several | - | - | -
ETOHtex: Ethanol transport via diffusion (extracellular to periplasm) | Ethanol [extracellular space] ⇌ Ethanol [periplasm] | several | - | LK433_RS03650 | -
FE2tex: Iron (II) transport via diffusion (extracellular to periplasm) | Fe2+ [extracellular space] ⇌ Fe2+ [periplasm] | several | - | LK433_RS03650 | -
FE3tex: Iron (III) transport via diffusion (extracellular to periplasm) | Fe3+ [extracellular space] ⇌ Fe3+ [periplasm] | several | - | LK433_RS03650 | -
FORtex: Formate transport via diffusion (extracellular to periplasm) | Formate [extracellular space] ⇌ Formate [periplasm] | several | - | LK433_RS03650 | -
FUCtex: L-fucose transport via diffusion (extracellular to periplasm) | L-Fucose [extracellular space] ⇌ L-Fucose [periplasm] | several | - | - | -
G3PEtex: Glycero-3-phosphoethanolamine transport via diffusion (extracellular to periplasm) | Sn-Glycero-3-phosphoethanolamine [extracellular space] ⇌ Sn-Glycero-3-phosphoethanolamine [periplasm] | several | - | - | -
GALBDtex: Beta D-galactose transport via diffusion (extracellular to periplasm) | Beta D-Galactose [extracellular space] ⇌ Beta D-Galactose [periplasm] | several | - | - | -
GALtex: D-galactose transport via diffusion (extracellular to periplasm) | D-Galactose [extracellular space] ⇌ D-Galactose [periplasm] | several | - | - | -
GALURtex: D-galacturonate transport via diffusion (extracellular to periplasm) | D-Galacturonate [extracellular space] ⇌ D-Galacturonate [periplasm] | several | - | LK433_RS03650 | -
GLCtex: Glucose transport via diffusion (extracellular to periplasm) | D-Glucose [extracellular space] ⇌ D-Glucose [periplasm] | several | - | - | -
GLCURtex: D-glucuronat transport via diffusion (extracellular to periplasm) | D-Glucuronate [extracellular space] ⇌ D-Glucuronate [periplasm] | several | - | LK433_RS03650 | -
GLNtex: L-glutamine transport via diffusion (extracellular to periplasm) | L-Glutamine [extracellular space] ⇌ L-Glutamine [periplasm] | several | - | - | -
GLYCtex: Glycerol transport via diffusion (extracellular to periplasm) | Glycerol [extracellular space] ⇌ Glycerol [periplasm] | several | - | LK433_RS03650 | -
H2Otex: H2O transport via diffusion (extracellular to periplasm) | H2O [extracellular space] ⇌ H2O [periplasm] | several | - | porE or LK433_RS03650 (can also be spontaneous) | -
H2tex: Hydrogen transport via diffusion (extracellular to periplasm) | H2 [extracellular space] ⇌ H2 [periplasm] | several | - | LK433_RS03650 | -
Htex: Proton transport via diffusion (extracellular to periplasm) | H+ [extracellular space] ⇌ H+ [periplasm] | several | - | LK433_RS03650 | -
HYXNtex: Hypoxanthine transport via diffusion (extracellular to periplasm) | Hypoxanthine [extracellular space] ⇌ Hypoxanthine [periplasm] | several | - | LK433_RS03650 | -
ILEtex: L-isoleucine transport via diffusion (extracellular to periplasm) | L-Isoleucine [extracellular space] ⇌ L-Isoleucine [periplasm] | several | - | LK433_RS03650 | -
Ktex: Potassium transport via diffusion (extracellular to periplasm) | Potassium [extracellular space] ⇌ Potassium [periplasm] | several | - | LK433_RS03650 | -
LALALGLUtex: L-alanyl-L-glutamate transport via diffusion (extracellular to periplasm) | L-alanine-L-glutamate [extracellular space] ⇌ L-alanine-L-glutamate [periplasm] | several | - | - | -
LEUtex: L-leucine transport via diffusion (extracellular to periplasm) | L-Leucine [extracellular space] ⇌ L-Leucine [periplasm] | several | - | LK433_RS03650 | -
LYXtex: L-Lyxose transport via diffusion (extracellular to periplasm) | L-Lyxose [extracellular space] ⇌ L-Lyxose [periplasm] | several | - | - | -
MEOHtex: Methanol transport via diffusion (extracellular to periplasm) | Methanol [extracellular space] ⇌ Methanol [periplasm] | several | - | LK433_RS03650 | -
MG2tex: Magnesium (Mg+2) transport via diffusion (extracellular to periplasm) | Magnesium [extracellular space] ⇌ Magnesium [periplasm] | several | - | LK433_RS03650 | -
N2Otex: Nitrious oxide transport via diffusion (extracellular to periplasm) | Nitrous oxide [extracellular space] ⇌ Nitrous oxide [periplasm] | several | - | - | -
NAtex: Sodium transport via diffusion (extracellular to periplasm) | Sodium [extracellular space] ⇌ Sodium [periplasm] | several | - | LK433_RS03650 | -
NH4tex: Ammonia transport via diffusion (extracellular to periplasm) | Ammonium [extracellular space] ⇌ Ammonium [periplasm] | several | - | LK433_RS03650 (can also be spontaneous) | -
NI2tex: Nickel transport via diffusion (extracellular to periplasm) | Nickel [extracellular space] ⇌ Nickel [periplasm] | several | - | LK433_RS03650 | -
NO2tex: Nitrite transport via diffusion (extracellular to periplasm) | Nitrite [extracellular space] ⇌ Nitrite [periplasm] | several | - | LK433_RS03650 | -
NO3tex: Nitrate transport via diffusion (extracellular to periplasm) | Nitrate [extracellular space] ⇌ Nitrate [periplasm] | several | - | LK433_RS03650 | -
OCTAtex: Octanoate transport via diffusion (extracellular to periplasm) | Octanoate (n-C8:0) [extracellular space] ⇌ Octanoate (n-C8:0) [periplasm] | several | - | - | -
PItex: Phosphate transport via diffusion (extracellular to periplasm) | Phosphate [extracellular space] ⇌ Phosphate [periplasm] | several | - | LK433_RS03650 | -
PPAtex: Propionate transport via diffusion | Propionate (n-C3:0) [extracellular space] ⇌ Propionate (n-C3:0) [periplasm] | several | - | LK433_RS03650 | -
PROGLYtex: L-Prolinylglycine transport via diffusion (extracellular to periplasm) | L-Prolinylglycine [extracellular space] ⇌ L-Prolinylglycine [periplasm] | several | - | - | -
PYRtex: Pyruvate transport via diffusion (extracellular to periplasm) | Pyruvate [extracellular space] ⇌ Pyruvate [periplasm] | several | - | LK433_RS03650 | -
RIBtex: Ribose transport via diffusion (extracellular to periplasm) | D-Ribose [extracellular space] ⇌ D-Ribose [periplasm] | several | - | - | -
SO4tex: Sulfate transport via diffusion (extracellular to periplasm) | Sulfate [extracellular space] ⇌ Sulfate [periplasm] | several | - | LK433_RS03650 | -
TARTRDtex: D-tartrate transport via diffusion (extracellular to periplasm) | D-tartrate [extracellular space] ⇌ D-tartrate [periplasm] | several | - | - | -
THRtex: L-threonine transport via diffusion (extracellular to periplasm) | L-Threonine [extracellular space] ⇌ L-Threonine [periplasm] | several | - | - | -
VALtex: L-valine transport via diffusion (extracellular to periplasm) | L-Valine [extracellular space] ⇌ L-Valine [periplasm] | several | - | LK433_RS03650 | -
XYLtex: D-xylose transport via diffusion (extracellular to periplasm) | D-Xylose [extracellular space] ⇌ D-Xylose [periplasm] | several | - | - | -
Zn2tex: Zinc (Zn+2) transport via diffusion (extracellular to periplasm) | Zinc [extracellular space] ⇌ Zinc [periplasm] | several | - | LK433_RS03650 | -